A KEGG organism pathway
Organism: Sulfitobacter sp. JL08 (Prokaryotes > Bacteria > Alphaproteobacteria > Sulfitobacter)
The steps and any description are KEGG's general ones. This genome's genes are matched to them by orthology.

Reaction sequence 1
(1) Propanoyl-CoA => (S)-Methylmalonyl-CoA. ATP + Propanoyl-CoA + HCO3- <=> ADP + Orthophosphate + (S)-Methylmalonyl-CoA (R01859, EC 6.4.1.3). Catalysed by propionyl-CoA carboxylase alpha subunit: C1J05_05025; propionyl-CoA carboxylase beta subunit: C1J05_05000.
(2) (S)-Methylmalonyl-CoA <=> (R)-Methylmalonyl-CoA. (R)-Methylmalonyl-CoA <=> (S)-Methylmalonyl-CoA (R02765, EC 5.1.99.1). Catalysed by methylmalonyl-CoA/ethylmalonyl-CoA epimerase: mce (C1J05_16590).
(3) (R)-Methylmalonyl-CoA <=> Succinyl-CoA (R00833, EC 5.4.99.2). Catalysed by methylmalonyl-CoA mutase: C1J05_05045.

Further reactions
  Propenoyl-CoA <=> 3-Hydroxypropionyl-CoA. 3-Hydroxypropionyl-CoA <=> Propenoyl-CoA + H2O (R03045, EC 4.2.1.17). Catalysed by 3-hydroxyacyl-CoA dehydrogenase / enoyl-CoA hydratase / 3-hydroxybutyryl-CoA epimerase: C1J05_15965.
  3-Oxopropanoate => Acetyl-CoA. 3-Oxopropanoate + CoA + NAD+ <=> Acetyl-CoA + CO2 + NADH + H+ (R00705, EC 1.2.1.18, 1.2.1.27). Catalysed by malonate-semialdehyde dehydrogenase (acetylating) / methylmalonate-semialdehyde dehydrogenase: mmsA (C1J05_08945).
  3-Oxopropanoate => Acetyl-CoA. 3-Oxopropanoate + CoA + NADP+ <=> Acetyl-CoA + CO2 + NADPH + H+ (R00706, EC 1.2.1.18). Catalysed by malonate-semialdehyde dehydrogenase (acetylating) / methylmalonate-semialdehyde dehydrogenase: mmsA.
  (Z)-But-2-ene-1,2,3-tricarboxylate <=> (2S,3R)-3-Hydroxybutane-1,2,3-tricarboxylate. (2S,3R)-3-Hydroxybutane-1,2,3-tricarboxylate <=> (Z)-But-2-ene-1,2,3-tricarboxylate + H2O (R04425, EC 4.2.1.99). Catalysed by aconitate hydratase A / 2-methylisocitrate dehydratase: acnA (C1J05_08495).
  Propanoyl-CoA <=> Propionyladenylate. Propionyladenylate + CoA <=> AMP + Propanoyl-CoA (R00926, EC 6.2.1.1, 6.2.1.17). Catalysed by acetyl-CoA synthetase: acs (C1J05_08165), C1J05_05895, C1J05_13385, acs (C1J05_07435); propionyl-CoA synthetase: prpE (C1J05_16030).
  Propionyladenylate <=> Propanoate. ATP + Propanoate <=> Diphosphate + Propionyladenylate (R01354, EC 6.2.1.1, 6.2.1.17). Catalysed by acetyl-CoA synthetase: acs, C1J05_05895, C1J05_13385; propionyl-CoA synthetase: prpE.
  Propanoyl phosphate <=> Propanoyl-CoA. Propanoyl-CoA + Orthophosphate <=> Propanoyl phosphate + CoA (R00921, EC 2.3.1.8). Catalysed by phosphate acetyltransferase: pta (C1J05_19095).
  Thiamin diphosphate + 2-Oxobutanoate => 2-(alpha-Hydroxypropyl)thiamine diphosphate. 2-Oxobutanoate + Thiamin diphosphate <=> 2-(alpha-Hydroxypropyl)thiamine diphosphate + CO2 (R10996, EC 1.2.4.4). Catalysed by 2-oxoisovalerate dehydrogenase E1 component: pdhA (C1J05_05890), C1J05_10170.
  2-(alpha-Hydroxypropyl)thiamine diphosphate + Enzyme N6-(lipoyl)lysine <=> Enzyme N6-(S-propyldihydrolipoyl)lysine + Thiamin diphosphate (R10997, EC 1.2.4.4). Catalysed by 2-oxoisovalerate dehydrogenase E1 component: pdhA, C1J05_10170.
  Enzyme N6-(dihydrolipoyl)lysine => Enzyme N6-(lipoyl)lysine. Enzyme N6-(dihydrolipoyl)lysine + NAD+ <=> Enzyme N6-(lipoyl)lysine + NADH + H+ (R07618, EC 1.8.1.4). Catalysed by dihydrolipoyl dehydrogenase: lpdA (C1J05_08865), lpdA (C1J05_18155), C1J05_02835.
  Propanoate <=> Propanoyl phosphate. ATP + Propanoate <=> ADP + Propanoyl phosphate (R01353, EC 2.7.2.1). Catalysed by acetate kinase: C1J05_03455.
  Propenoyl-CoA => Propanoyl-CoA. Propanoyl-CoA + NADP+ <=> Propenoyl-CoA + NADPH + H+ (R00919, EC 1.3.1.-). Catalysed by acrylyl-CoA reductase (NADPH): C1J05_10875.
  beta-Alanine <=> 3-Oxopropanoate. beta-Alanine + 2-Oxoglutarate <=> 3-Oxopropanoate + L-Glutamate (R00908, EC 2.6.1.19). Catalysed by 4-aminobutyrate aminotransferase / (S)-3-amino-2-methylpropionate transaminase / 5-aminovalerate transaminase: gabT (C1J05_15670).
  Acetyl-CoA => Malonyl-CoA. ATP + Acetyl-CoA + HCO3- <=> ADP + Orthophosphate + Malonyl-CoA (R00742, EC 6.4.1.2). Catalysed by acetyl-CoA carboxylase, biotin carboxylase subunit: accC (C1J05_07955); acetyl-CoA carboxylase carboxyl transferase subunit alpha: C1J05_16225; acetyl-CoA carboxylase carboxyl transferase subunit beta: C1J05_16515; acetyl-CoA carboxylase biotin carboxyl carrier protein: accB (C1J05_07960).
  Malonyl-CoA => Acetyl-CoA. Malonyl-CoA <=> Acetyl-CoA + CO2 (R00233, EC 4.1.1.9). Catalysed by malonyl-CoA decarboxylase: C1J05_07305.
  (S)-Methylmalonate semialdehyde => Propanoyl-CoA. (S)-Methylmalonate semialdehyde + CoA + NAD+ <=> Propanoyl-CoA + CO2 + NADH + H+ (R00935, EC 1.2.1.27). Catalysed by malonate-semialdehyde dehydrogenase (acetylating) / methylmalonate-semialdehyde dehydrogenase: mmsA.
  Succinate <=> Succinyl-CoA. ATP + Succinate + CoA <=> ADP + Orthophosphate + Succinyl-CoA (R00405, EC 6.2.1.5). Catalysed by succinyl-CoA synthetase alpha subunit: C1J05_18135; succinyl-CoA synthetase beta subunit: C1J05_18130.

Compounds on the reference map, across all species
Acetyl-CoA; Succinate; Thiamin diphosphate; Malonyl-CoA; Succinyl-CoA; beta-Alanine; Propanoyl-CoA; 2-Oxobutanoate; Glycerone phosphate; Propanoate; (S)-Lactate; 3-Oxopropanoate; (S)-Lactaldehyde; Propanal; Acrylic acid; Methylglyoxal; Propane-1,2-diol; (S)-Methylmalonyl-CoA; Propynoate; Lactoyl-CoA; Propenoyl-CoA; 3-Hydroxypropanoate; (R)-Methylmalonyl-CoA; Methylmalonate; 2-Methylcitrate; beta-Alanyl-CoA; Propanoyl phosphate; (Z)-But-2-ene-1,2,3-tricarboxylate; (2S,3R)-3-Hydroxybutane-1,2,3-tricarboxylate; Hydroxyacetone; 3-Hydroxypropionyl-CoA; Propane-1-ol; Propionyladenylate; 2-Hydroxybutanoic acid; 3-Oxopropionyl-CoA; (S)-Methylmalonate semialdehyde; Enzyme N6-(lipoyl)lysine; Enzyme N6-(dihydrolipoyl)lysine; 2-(alpha-Hydroxypropyl)thiamine diphosphate; Enzyme N6-(S-propyldihydrolipoyl)lysine; 2-Methyl-trans-aconitate

Name of this pathway: Propanoate metabolism - Sulfitobacter sp. JL08
KEGG pathway suli00640
Class: Metabolism > Carbohydrate metabolism

Modules complete in this genome
  Propanoyl-CoA metabolism, propanoyl-CoA => succinyl-CoA (M00741)

Related pathways
  Glycolysis / Gluconeogenesis; Citrate cycle (TCA cycle); Glycine, serine and threonine metabolism; Cysteine and methionine metabolism; Valine, leucine and isoleucine degradation; beta-Alanine metabolism; Pyruvate metabolism; C5-Branched dibasic acid metabolism; Pantothenate and CoA biosynthesis
